One subsystem of AGORA2 Escherichia coli P0298942 1, a genome-scale metabolic model of Escherichia coli P0298942 1, version 2.01: 16 reactions and 16 genes.

- 3-Hydroxyphenylacetate + H+ + NADH + O2 → (3,4-dihydroxyphenyl)acetate + H2O + NAD+ in the cytosol. 3-Hydroxyphenylacetate,NADH:oxygen oxidoreductase (3-hydroxylating) (EC 1.14.13.3), encoded by ECP02989421_RS25915.
- (3,4-dihydroxyphenyl)acetate + O2 → 5-Carboxymethyl-2-hydroxymuconate semialdehyde + H+ in the cytosol. 3,4-dihydroxyphenylacetate 2,3-dioxygenase (EC 1.13.11.15), encoded by ECP02989421_RS25945.
- 5-Carboxymethyl-2-hydroxymuconate semialdehyde + H2O + NAD+ → 5-Carboxymethyl-2-hydroxymuconate + 2 H+ + NADH in the cytosol. 4 carboxy 2 hydroxymuconate 6 semialdehyde dehydrogenase (EC 1.1.1.312), encoded by ECP02989421_RS25950.
- 5-Carboxymethyl-2-hydroxymuconate ⇌ 5-Carboxy-2-oxohept-3-enedioate in the cytosol. 5 carboxymethyl 2 hydroxymuconate delta isomerase (EC 5.3.3.10), encoded by ECP02989421_RS25940.
- 5-Carboxy-2-oxohept-3-enedioate + H+ → 2-Hydroxyhepta-2-4-dienedioate + CO2 in the cytosol. 5 carboxy 2 oxohept 3 enedioate decarboxylation (EC 4.1.1.68), encoded by ECP02989421_RS25955.
- 2-Hydroxyhepta-2-4-dienedioate ⇌ 2-Oxohept-3-ene-1,7-dioate in the cytosol. 2-hydroxyhepta-2,4-diene-1,7-dioate isomerase (EC 4.1.1.68), encoded by ECP02989421_RS25955.
- 2-Oxohept-3-ene-1,7-dioate + H2O → 2,4-Dihydroxyhept-2-enedioate in the cytosol. 2-oxo-hept-3-ene-1,7-dioate hydratase (EC 4.2.1.-), encoded by ECP02989421_RS25935.
- 2,4-Dihydroxyhept-2-enedioate → Pyruvate + Succinic semialdehyde in the cytosol. 2,4-dihydroxyhept-2-ene-1,7-dioic acid aldolase (EC 4.1.2.52), encoded by ECP02989421_RS25930.
- 4-hydroxyphenylacetate + H+ + NADH + O2 → (3,4-dihydroxyphenyl)acetate + H2O + NAD+ in the cytosol. 4-hydroxyphenylacetate,nadh[c]:oxygen oxidoreductase (3-hydroxylating) (EC 1.14.13.3), encoded by ECP02989421_RS25915.
- L-Arogenate + NAD+ ⇌ CO2 + NADH + L-tyrosine in the cytosol. Arogenate dehydrogenase (NAD+) (EC 1.3.1.43), encoded by 1116141.3.3055_10_23.peg.
- S-Adenosyl-L-methionine + NADPH + L-tyrosine ⇌ 5-Deoxyadenosine + H+ + Iminoglycine + L-methionine + NADP+ + p-Cresol in the cytosol. 2-iminoacetate synthase, encoded by 1116141.3.4575.peg.
- 2-Oxoglutarate + L-tyrosine ⇌ 3-(4-hydroxyphenyl)pyruvate + L-glutamate in the cytosol. Tyrosine Transaminase (EC 2.6.1.1, 2.6.1.5, 2.6.1.57, 2.6.1.9), encoded by 1116141.3.1577_21.peg or 1116141.3.2465_20.peg or 1116141.3.4696_16.peg or 1116141.3.5158_21.peg.
- 3-(4-hydroxyphenyl)pyruvate + O2 → CO2 + homogentisate in the cytosol. 4-Hydroxyphenylpyruvate:Oxygen Oxidoreductase (EC 1.13.11.27), encoded by ECP02989421_RS24520.
- NAD+ + Prephenate → 3-(4-hydroxyphenyl)pyruvate + CO2 + NADH in the cytosol. prephenate dehydrogenase (EC 1.3.1.12), encoded by 1116141.3.3055_10_23.peg.
- NADP+ + Prephenate → 3-(4-hydroxyphenyl)pyruvate + CO2 + NADPH in the cytosol. PrephenateNADP+ oxidoreductase(decarboxylating) (EC 1.3.1.13), encoded by ECP02989421_RS15380.
- H2O + O2 + Tyramine → (4-hydroxyphenyl)acetaldehyde + Hydrogen peroxide + Ammonium in the cytosol. Tyramine:Oxygen Oxidoreductase (Deaminating) (Flavin-Containing) (Cytosol) (EC 1.4.3.21, 1.4.3.4, 1.4.9.2, 1.4.99.4), encoded by ECP02989421_RS10785.

Genes: 1116141.3.4575.peg, ECP02989421_RS24520, ECP02989421_RS25915, ECP02989421_RS25950, ECP02989421_RS25955, ECP02989421_RS25940, ECP02989421_RS25930, ECP02989421_RS25945, 1116141.3.3055_10_23.peg, ECP02989421_RS25935, ECP02989421_RS15380, ECP02989421_RS10785, 1116141.3.1577_21.peg, 1116141.3.2465_20.peg, 1116141.3.4696_16.peg, 1116141.3.5158_21.peg

Subsystem: Tyrosine metabolism